A KEGG organism pathway
Organism: Nocardioides sp. TF02-7 (Prokaryotes > Bacteria > Actinomycetota > Nocardioides)
Projected from a reference pathway through KEGG orthologs, so not all of it need apply to this organism.
Only part of this genome's gene assignments is listed here.

Reactions
- 5-Aminopentanoate <=> 5-Oxopentanoate. 5-Aminopentanoate + 2-Oxoglutarate <=> 5-Oxopentanoate + L-Glutamate (R02274, EC 2.6.1.48). Catalysed by 4-aminobutyrate aminotransferase / (S)-3-amino-2-methylpropionate transaminase / 5-aminovalerate transaminase: gabT (MF408_09685).
- 5-Oxopentanoate <=> Glutarate. 5-Oxopentanoate + NAD+ + H2O <=> Glutarate + NADH + H+ (R02401, EC 1.2.1.20). Catalysed by succinate-semialdehyde dehydrogenase / glutarate-semialdehyde dehydrogenase: MF408_04470.
- (S)-2-Hydroxyglutarate => 2-Oxoglutarate. (S)-2-Hydroxyglutarate + Quinone <=> 2-Oxoglutarate + Hydroquinone (R12217, EC 1.1.5.13). Catalysed by (S)-2-hydroxyglutarate dehydrogenase: lhgO (MF408_17280).
- Crotonoyl-CoA => (S)-3-Hydroxybutanoyl-CoA. (S)-3-Hydroxybutanoyl-CoA <=> Crotonoyl-CoA + H2O (R03026, EC 4.2.1.17). Catalysed by enoyl-CoA hydratase: MF408_01070.
- Acetoacetyl-CoA => Acetyl-CoA. 2 Acetyl-CoA <=> CoA + Acetoacetyl-CoA (R00238, EC 2.3.1.9). Catalysed by acetyl-CoA C-acetyltransferase: MF408_16650.
- Enzyme N6-(dihydrolipoyl)lysine => Enzyme N6-(lipoyl)lysine. Enzyme N6-(dihydrolipoyl)lysine + NAD+ <=> Enzyme N6-(lipoyl)lysine + NADH + H+ (R07618, EC 1.8.1.4). Catalysed by dihydrolipoyl dehydrogenase: lpdA (MF408_23835).

This pathway is Lysine degradation - Nocardioides sp. TF02-7.
KEGG pathway nof00310
Class: Metabolism > Amino acid metabolism
